One subsystem of 90062.4 (emmamglass/PATHGENN), a genome-scale metabolic model of Leptospira interrogans serovar Icterohaemorrhagiae: 18 reactions and 15 genes.
The model file names no subsystems; reactions are grouped by the subsystem or pathway that their identifiers have in BiGG, VMH, KEGG or MetaCyc, so a group may be only a fragment of its pathway.
The model names genes by KEGG entries, such as lil:LA_2152. These are probably homologs, not this organism's own genes.

reaction | equation | compartment | EC | gene rule | PMID
(2R,3S)-3-isopropylmalate:NAD+ oxidoreductase | 3-Isopropylmalate + NAD <=> 2-isopropyl-3-oxosuccinate + NADH + H+ | cytosol | 1.1.1.85 | lil:LA_2152 | -
(S)-2-acetolactate pyruvate-lyase (carboxylating) | 2 Pyruvate + H+ => CO2 + (2S)-2-hydroxy-2-methyl-3-oxobutanoate | cytosol | 2.2.1.6, 4.1.3.18 | lil:LA_2569 or lil:LA_2570 or rub:GBA63_11955 or lic:LIC_12764 | -
(R)-2,3-Dihydroxy-3-methylbutanoate:NADP+ oxidoreductase (isomerizing) | NADPH + H+ + (2S)-2-hydroxy-2-methyl-3-oxobutanoate <=> (2R)-2,3-dihydroxy-3-methylbutanoate + NADP | cytosol | 1.1.1.86 | lil:LA_4242 | -
(R)-2,3-Dihydroxy-3-methylbutanoate hydro-lyase | (2R)-2,3-dihydroxy-3-methylbutanoate => H2O + 3-Methyl-2-oxobutanoate | cytosol | 4.2.1.9 | lil:LA_2959 | -
Valine--Pyruvate Aminotransferase | L-Valine + Pyruvate <=> L-Alanine + 3-Methyl-2-oxobutanoate | cytosol | 2.6.1.66 | lie:LIF_A3332 or lie:LIF_A2468 or lil:LA_0171 | -
2-Isopropylmalate Synthase | H2O + Acetyl-CoA + 3-Methyl-2-oxobutanoate => CoA + H+ + 2-Isopropylmalate | cytosol | 2.3.3.13, 4.1.3.12 | lis:LIL_11850 or lis:LIL_10407 | -
Isopropylmalate Isomerase | 2-Isopropylmalate <=> 2-Isopropylmaleate + H2O | cytosol | 4.2.1.33 | lil:LA_2095 or lil:LA_2096 | -
Isopropylmalate Isomerase | 3-Isopropylmalate <=> H2O + 2-Isopropylmaleate | cytosol | 4.2.1.33 | lil:LA_2095 or lil:LA_2096 | -
(S)-2-Acetolactate methylmutase | (2S)-2-hydroxy-2-methyl-3-oxobutanoate <=> 2-Oxo-3-hydroxyisovalerate | cytosol | 1.1.1.86, 5.4.99.3 | lil:LA_4242 | -
(R)-2,3-Dihydroxy-3-methylbutanoate:NADP+ oxidoreductase | NADP + 2,3-Dihydroxy-isovalerate <=> NADPH + H+ + 2-Oxo-3-hydroxyisovalerate | cytosol | 1.1.1.86 | lil:LA_4242 | -
(R)-2,3-Dihydroxy-3-methylpentanoate:NADP+ oxidoreductase | 2,3-Dihydroxy-3-methylvalerate + NADP <=> NADPH + H+ + (R)-3-Hydroxy-3-methyl-2-oxopentanoate | cytosol | 1.1.1.86 | lil:LA_4242 | -
(S)-2-Aceto-2-hydroxybutanoate:NADP+ oxidoreductase (isomerizing) | 2-Aceto-2-hydroxybutanoate <=> (R)-3-Hydroxy-3-methyl-2-oxopentanoate | cytosol | 1.1.1.86, 5.4.99.3 | lil:LA_4242 | -
Dihydroxy-Acid Dehydratase | 2,3-Dihydroxy-3-methylvalerate => 3MOP + H2O | cytosol | 4.2.1.9 | lil:LA_2959 | -
(R)-citramalate synthase | H2O + Pyruvate + Acetyl-CoA => CoA + H+ + D-Citramalate | cytosol | 2.3.1.182 | lil:LA_2350 | -
(R)-2-Methylmalate Hydro-Lyase | D-Citramalate <=> H2O + Citraconate | cytosol | 4.2.1.35 | lil:LA_2095 or lil:LA_2096 | -
2-methylmaleate hydratase | Citraconate + H2O <=> D-erythro-3-Methylmalate | cytosol | - | lil:LA_2095 or lil:LA_2096 | -
(2R,3S)-3-methylmalate:NAD+ oxidoreductase | D-erythro-3-Methylmalate + NAD => 2-Oxobutyrate + NADH + CO2 | cytosol | 1.1.1.85 | lil:LA_2152 | -
Acetolactate Synthase | Pyruvate + H+ + 2-Oxobutyrate <=> CO2 + 2-Aceto-2-hydroxybutanoate | cytosol | 2.2.1.6 | lil:LA_2569 or lil:LA_2570 or rub:GBA63_11955 or lic:LIC_12764 | -

Subsystem: Valine, leucine and isoleucine biosynthesis